iMA1267 (SBGlab/SBG_GEMs): Anaplerotic Reactions
Organism: an organism or community that the file does not name
7 reactions and 8 genes.
The model file names no subsystems; reactions are grouped by the subsystem or pathway that their identifiers have in BiGG, VMH, KEGG or MetaCyc, so a group may be only a fragment of its pathway.

reaction | equation | compartment | EC | gene rule | PMID
ICL: Isocitrate lyase | Isocitrate -> Glyoxylate + Succinate | cytosol | 4.1.3.1 | ORM45749.1 | -
MALS: malate synthase | Acetyl CoA + Glyoxylate + H2O -> CoA + H + L Malate | cytosol | 2.3.3.9 | ORM47779.1 | -
ME2: malic enzyme NADP | L Malate + NADP+ -> CO2 + Nicotinamide adenine dinucleotide phosphate reduced + Pyruvate | cytosol | 1.1.1.40 | ORM48220.1 | -
PPA: inorganic diphosphatase | H2O + Diphosphate -> H + 2 Phosphate | cytosol | 3.6.1.1 | ORM47189.1 or ORM49052.1 or ORM47525.1 | -
PPA2: inorganic triphosphatase | H2O + Inorganic triphosphate -> H + Phosphate + Diphosphate | cytosol | 3.6.1.25 | ORM47525.1 | -
PPC: phosphoenolpyruvate carboxylase | CO2 + H2O + Phosphoenolpyruvate -> H + Oxaloacetate + Phosphate | cytosol | 4.1.1.31 | ORM49106.1 | -
PPCK: phosphoenolpyruvate carboxykinase | ATP + Oxaloacetate -> ADP + CO2 + Phosphoenolpyruvate | cytosol | 4.1.1.49 | ORM48360.1 | -

Genes: ORM45749.1, ORM47779.1, ORM48220.1, ORM47189.1, ORM49052.1, ORM47525.1, ORM49106.1, ORM48360.1